One subsystem of iAF1260 (SergioPachonDotor/OptKnock-Threonine_Prod), a genome-scale metabolic model of an organism or community that the file does not name: 38 reactions.
The model file names no subsystems; reactions are grouped by the subsystem or pathway that their identifiers have in BiGG, VMH, KEGG or MetaCyc, so a group may be only a fragment of its pathway.

- D-Alanyl-D-alanine + H2O -> 2 D-Alanine in the cytosol. D-alanine-D-alanine dipeptidase (EC 3.4.13.22), no gene assigned.
- H2O + Two disacharide linked murein units, tripeptide crosslinked tetrapeptide (A2pm->D-ala) (middle of chain) -> Two linked disacharide tetrapeptide and tripeptide murein units (uncrosslinked, middle of chain) in the periplasm. Murein D,D-endopeptidase (murein3px4p) (periplasm), no gene assigned.
- Two linked disacharide tetrapeptide and tripeptide murein units (uncrosslinked, middle of chain) -> N-Acetyl-D-glucosamine(anhydrous)N-Acetylmuramyl-tripeptide + N-Acetyl-D-glucosamine(anhydrous)N-Acetylmuramyl-tetrapeptide in the periplasm. Murein lytic transglycosylase (murein4p3p) (periplasm), no gene assigned.
- N-Acetyl-D-glucosamine(anhydrous)N-Acetylmuramyl-tripeptide + H2O -> L-alanine-D-glutamate-meso-2,6-diaminoheptanedioate + N-Acetyl-D-glucosamine(anhydrous)N-Acetylmuramic acid in the periplasm. N-Acetyl-D-glucosamine(anhydrous)N-Acetylmuramyl-tripeptide amidase (periplasm), no gene assigned.
- L-alanine-D-glutamate-meso-2,6-diaminoheptanedioate [periplasm] + ATP [cytosol] + H2O [cytosol] -> L-alanine-D-glutamate-meso-2,6-diaminoheptanedioate [cytosol] + ADP [cytosol] + H+ [cytosol] + Phosphate [cytosol]. Tripeptide (LalaDgluMdap) transport via ABC system (periplasm), no gene assigned.
- L-alanine-D-glutamate-meso-2,6-diaminoheptanedioate + H2O -> Meso-2,6-Diaminoheptanedioate + L-alanine-D-glutamate in the cytosol. L-alanyl-gamma-D-glutamyl-meso-diaminopimelate hydrolase, no gene assigned.
- L-alanine-D-glutamate <-> L-alanine-L-glutamate in the cytosol. L-alanyl-gamma-glutamate epimerase (EC 5.1.1.20), no gene assigned.
- L-alanine-L-glutamate + H2O -> L-Alanine + L-Glutamate in the cytosol. L-alanyl-gamma-L-glutamate peptidase (EC 3.4.13.18), no gene assigned.
- L-alanine-D-glutamate-meso-2,6-diaminoheptanedioate + ATP + UDP-N-acetylmuramate -> ADP + H+ + Phosphate + UDP-N-acetylmuramoyl-L-alanyl-D-gamma-glutamyl-meso-2,6-diaminopimelate in the cytosol. UDP-N-acetylmuramate:L-alanyl-gamma-D-glutamyl-meso-diaminopimelate ligase, no gene assigned.
- N-Acetyl-D-glucosamine(anhydrous)N-Acetylmuramic acid [periplasm] + H+ [periplasm] -> N-Acetyl-D-glucosamine(anhydrous)N-Acetylmuramic acid [cytosol] + H+ [cytosol]. GlcNAc-anhMurNAc transport in via proton symport (periplasm), no gene assigned.
- N-Acetyl-D-glucosamine(anhydrous)N-Acetylmuramic acid + H2O -> N-Acetyl-D-glucosamine + 1,6-anhydrous-N-Acetylmuramate in the cytosol. N-Acetyl-D-glucosamine(anhydrous)N-Acetylmuramyl beta -1,4-N-acetylglucosaminidase, no gene assigned.
- N-Acetyl-D-glucosamine + ATP -> N-Acetyl-D-glucosamine 6-phosphate + ADP + H+ in the cytosol. N-acetylglucosamine kinase (EC 2.7.1.59), no gene assigned.
- 1,6-anhydrous-N-Acetylmuramate + ATP + H2O -> N-acetylmuramate 6-phosphate + ADP + H+ in the cytosol. 1,6-anhydrous-N-Acetylmuramate kinase, no gene assigned.
- N-Acetyl-D-glucosamine(anhydrous)N-Acetylmuramyl-tripeptide [periplasm] + H+ [periplasm] -> N-Acetyl-D-glucosamine(anhydrous)N-Acetylmuramyl-tripeptide [cytosol] + H+ [cytosol]. GlcNAc-anhMurNAc tripeptide transport in via proton symport (periplasm), no gene assigned.
- N-Acetyl-D-glucosamine(anhydrous)N-Acetylmuramyl-tripeptide + H2O -> L-alanine-D-glutamate-meso-2,6-diaminoheptanedioate + N-Acetyl-D-glucosamine(anhydrous)N-Acetylmuramic acid in the cytosol. N-Acetyl-D-glucosamine(anhydrous)N-Acetylmuramyl-tripeptide amidase, no gene assigned.
- N-Acetyl-D-glucosamine(anhydrous)N-Acetylmuramyl-tripeptide + H2O -> N-Acetyl-D-glucosamine + 1,6-anhydrous-N-Acetylmuramyl-tripeptide in the cytosol. N-Acetyl-D-glucosamine(anhydrous)N-Acetylmuramyl-tripeptide beta -1,4-N-acetylglucosaminidase, no gene assigned.
- 1,6-anhydrous-N-Acetylmuramyl-tripeptide + H2O -> L-alanine-D-glutamate-meso-2,6-diaminoheptanedioate + 1,6-anhydrous-N-Acetylmuramate in the cytosol. Anhydrous-N-Acetylmuramyl-tripeptide amidase, no gene assigned.
- N-Acetyl-D-glucosamine(anhydrous)N-Acetylmuramyl-tetrapeptide + H2O -> L-alanine-D-glutamate-meso-2,6-diaminoheptanedioate-D-alanine + N-Acetyl-D-glucosamine(anhydrous)N-Acetylmuramic acid in the periplasm. N-Acetyl-D-glucosamine(anhydrous)N-Acetylmuramyl-tetrapeptide amidase (periplasm), no gene assigned.
- L-alanine-D-glutamate-meso-2,6-diaminoheptanedioate-D-alanine + H2O -> L-alanine-D-glutamate-meso-2,6-diaminoheptanedioate + D-Alanine in the periplasm. Tetrapeptide L,D-carboxypeptidase (periplasm), no gene assigned.
- L-alanine-D-glutamate-meso-2,6-diaminoheptanedioate-D-alanine [periplasm] + ATP [cytosol] + H2O [cytosol] -> L-alanine-D-glutamate-meso-2,6-diaminoheptanedioate-D-alanine [cytosol] + ADP [cytosol] + H+ [cytosol] + Phosphate [cytosol]. Tetrapeptide (LalaDgluMdapDala) transport via ABC system (periplasm), no gene assigned.
- L-alanine-D-glutamate-meso-2,6-diaminoheptanedioate-D-alanine + H2O -> L-alanine-D-glutamate-meso-2,6-diaminoheptanedioate + D-Alanine in the cytosol. Tetrapeptide L,D-carboxypeptidase, no gene assigned.
- L-alanine-D-glutamate-meso-2,6-diaminoheptanedioate-D-alanine + ATP + UDP-N-acetylmuramate -> ADP + H+ + Phosphate + UDP-N-acetylmuramoyl-L-alanyl-D-gamma-glutamyl-meso-2,6-diaminopimelate-D-alanine in the cytosol. UDP-N-acetylmuramate:L-alanyl-gamma-D-glutamyl-meso-diaminopimelate-D-alanine ligase, no gene assigned.
- H2O + UDP-N-acetylmuramoyl-L-alanyl-D-gamma-glutamyl-meso-2,6-diaminopimelate-D-alanine -> D-Alanine + UDP-N-acetylmuramoyl-L-alanyl-D-gamma-glutamyl-meso-2,6-diaminopimelate in the cytosol. UDP-N-acetylmuramoyl-L-alanyl-D-gamma-glutamyl-meso-2,6-diaminopimelate-D-alanine L,D-carboxypeptidase, no gene assigned.
- N-Acetyl-D-glucosamine(anhydrous)N-Acetylmuramyl-tetrapeptide + H2O -> D-Alanine + N-Acetyl-D-glucosamine(anhydrous)N-Acetylmuramyl-tripeptide in the periplasm. N-Acetyl-D-glucosamine(anhydrous)N-Acetylmuramyl-tetrapeptide L,D-carboxypeptidase (periplasmic), no gene assigned.
- N-Acetyl-D-glucosamine(anhydrous)N-Acetylmuramyl-tetrapeptide [periplasm] + H+ [periplasm] -> N-Acetyl-D-glucosamine(anhydrous)N-Acetylmuramyl-tetrapeptide [cytosol] + H+ [cytosol]. GlcNAc-anhMurNAc tetrapeptide transport in via proton symport (periplasm), no gene assigned.
- N-Acetyl-D-glucosamine(anhydrous)N-Acetylmuramyl-tetrapeptide + H2O -> L-alanine-D-glutamate-meso-2,6-diaminoheptanedioate-D-alanine + N-Acetyl-D-glucosamine(anhydrous)N-Acetylmuramic acid in the cytosol. N-Acetyl-D-glucosamine(anhydrous)N-Acetylmuramyl-tetrapeptide amidase, no gene assigned.
- N-Acetyl-D-glucosamine(anhydrous)N-Acetylmuramyl-tetrapeptide + H2O -> D-Alanine + N-Acetyl-D-glucosamine(anhydrous)N-Acetylmuramyl-tripeptide in the cytosol. N-Acetyl-D-glucosamine(anhydrous)N-Acetylmuramyl-tetrapeptide L,D-carboxypeptidase, no gene assigned.
- N-Acetyl-D-glucosamine(anhydrous)N-Acetylmuramyl-tetrapeptide + H2O -> N-Acetyl-D-glucosamine + 1,6-anhydrous-N-Acetylmuramyl-tetrapeptide in the cytosol. N-Acetyl-D-glucosamine(anhydrous)N-Acetylmuramyl-tetrapeptide beta -1,4-N-acetylglucosaminidase, no gene assigned.
- 1,6-anhydrous-N-Acetylmuramyl-tetrapeptide + H2O -> L-alanine-D-glutamate-meso-2,6-diaminoheptanedioate-D-alanine + 1,6-anhydrous-N-Acetylmuramate in the cytosol. Anhydrous-N-Acetylmuramyl-tetrapeptide amidase, no gene assigned.
- 1,6-anhydrous-N-Acetylmuramyl-tetrapeptide + H2O -> D-Alanine + 1,6-anhydrous-N-Acetylmuramyl-tripeptide in the cytosol. Anhydrous-N-Acetylmuramyl-tetrapeptide L,D-carboxypeptidase, no gene assigned.
- H2O + Two disacharide linked murein units, pentapeptide crosslinked tetrapeptide (A2pm->D-ala) (middle of chain) -> Two linked disacharide pentapeptide and tetrapeptide murein units (uncrosslinked, middle of chain) in the periplasm. Murein D,D-endopeptidase (murein5px4p) (periplasm), no gene assigned.
- H2O + Three disacharide linked murein units (tetrapeptide crosslinked tetrapeptide (A2pm->D-ala) & tetrapeptide corsslinked tetrapeptide (A2pm->D-ala)) (middle of chain) -> Three disacharide linked murein units (tetrapeptide crosslinked tetrapeptide (A2pm->D-ala), one uncrosslinked tetrapaptide) (middle of chain) in the periplasm. Murein D,D-endopeptidase (murein4px4px4p) (periplasm), no gene assigned.
- Three disacharide linked murein units (tetrapeptide crosslinked tetrapeptide (A2pm->D-ala), one uncrosslinked tetrapaptide) (middle of chain) -> N-Acetyl-D-glucosamine(anhydrous)N-Acetylmuramyl-tetrapeptide + Two disacharide linked murein units, tetrapeptide corsslinked tetrapeptide (A2pm->D-ala) (middle of chain) in the periplasm. Murein lytic transglycosylase (murein4px4p4p) (periplasm), no gene assigned.
- H2O + Two disacharide linked murein units, tetrapeptide corsslinked tetrapeptide (A2pm->D-ala) (middle of chain) -> Two linked disacharide tetrapeptide murein units (uncrosslinked, middle of chain) in the periplasm. Murein D,D-endopeptidase (murein4px4p) (periplasm), no gene assigned.
- Two linked disacharide tetrapeptide murein units (uncrosslinked, middle of chain) -> 2 N-Acetyl-D-glucosamine(anhydrous)N-Acetylmuramyl-tetrapeptide in the periplasm. Murein lytic transglycosylase (murein4p4p) (periplasm), no gene assigned.
- H2O + Two disacharide linked murein units, tripeptide crosslinked tripeptide (A2pm->A2pm) (middle of chain) -> Two linked disacharide tripeptide murein units (uncrosslinked, middle of chain) in the periplasm. Murein L,D-endopeptidase (murein3px3p) (periplasm), no gene assigned.
- Two linked disacharide tripeptide murein units (uncrosslinked, middle of chain) -> 2 N-Acetyl-D-glucosamine(anhydrous)N-Acetylmuramyl-tripeptide in the periplasm. Murein lytic transglycosylase (murein3p3p) (periplasm), no gene assigned.
- H2O + Two disacharide linked murein units, pentapeptide corsslinked tripeptide (A2pm->A2pm) (middle of chain) -> Two linked disacharide pentapeptide and tripeptide murein units (uncrosslinked, middle of chain) in the periplasm. Murein L,D-endopeptidase (murein5px3p) (periplasm), no gene assigned.

Subsystem: Murein Recycling